One subsystem of EMBL GEMs Escherichia coli O104 H4 str 2011C 3493, a genome-scale metabolic model of Escherichia coli O104 H4 str 2011C 3493: 11 reactions and 11 genes.
The model file names no subsystems; reactions are grouped by the subsystem or pathway that their identifiers have in BiGG, VMH, KEGG or MetaCyc, so a group may be only a fragment of its pathway.

reaction | equation | compartment | EC | gene rule | PMID
Glycolaldehyde dehydrogenase | Glycolaldehyde + H2O + NAD+ -> Glycolate + 2 H+ + NADH | cytosol | 1.2.1.21 | YP_006779370.1 | -
Dihydrofolate reductase | 7,8-Dihydrofolate + NADP+ <-> NADPH + Folate | cytosol | - | YP_006776837.1 | -
Folate reductase | NADPH + Folate -> 7,8-Dihydrofolate + NADP+ | cytosol | 1.5.1.3 | YP_006776837.1 | -
Aminomethyltransferase | 5-Formyltetrahydrofolate + H+ -> H2O + 5,10-Methenyltetrahydrofolate | cytosol | 2.1.2.10 | YP_006777702.1 | -
Methenyltetrahydrofolate cyclohydrolase | H2O + 5,10-Methenyltetrahydrofolate <-> 10-Formyltetrahydrofolate + H+ | cytosol | 3.5.4.9 | YP_006780442.1 | -
Formyltetrahydrofolate deformylase | 10-Formyltetrahydrofolate + H2O -> Formate + H+ + 5,6,7,8-Tetrahydrofolate | cytosol | 3.5.1.10 | YP_006779581.1 | -
Glycine Cleavage System | Glycine + NAD+ + 5,6,7,8-Tetrahydrofolate -> CO2 + 5,10-Methylenetetrahydrofolate + NADH + Ammonium | cytosol | 2.1.2.10 | YP_006777708.1 and YP_006777709.1 and YP_006777710.1 and YP_006780861.1 | -
Methylenetetrahydrofolate dehydrogenase (NADP) | 5,10-Methylenetetrahydrofolate + NADP+ <-> 5,10-Methenyltetrahydrofolate + NADPH | cytosol | 1.5.1.5 | YP_006780442.1 | -
Tetrahydrofolate aminomethyltransferase | H2O + 5,10-Methenyltetrahydrofolate -> 5-Formyltetrahydrofolate + H+ | cytosol | 2.1.2.10 | YP_006778040.1 | -
5,10-methylenetetrahydrofolate reductase (NADH) | 2 H+ + 5,10-Methylenetetrahydrofolate + NADH -> 5-Methyltetrahydrofolate + NAD+ | cytosol | 1.5.1.20 | YP_006781473.1 | -
5,10-methylenetetrahydrofolate reductase (NADH) | H+ + 5,10-Methylenetetrahydrofolate + NADH -> 5-Methyltetrahydrofolate + NAD+ | cytosol | 1.5.1.20 | YP_006781473.1 | -

Genes: YP_006776837.1, YP_006777702.1, YP_006779581.1, YP_006779370.1, YP_006777708.1, YP_006777709.1, YP_006777710.1, YP_006780861.1, YP_006780442.1, YP_006781473.1, YP_006778040.1

Subsystem: Folate Metabolism